Model Exported from COBRA Toolbox (hongzhonglu/yeast_GEM_multi_omics_analysis): Galactose metabolism
Organism: Saccharomyces cerevisiae S288C
5 reactions and 2 genes.

1. UTP-glucose-1-phosphate uridylyltransferase (r_1084)
   D-glucose 1-phosphate + H+ + UTP <=> diphosphate + UDP-D-glucose  (cytoplasm)
   Genes: YHL012W or UGP1 [YKL035W]
   Note: MetaNetX ID curated (PR #220)

2. ATP:D-tagatose 6-phosphotransferase (r_4393)
   ATP + D-tagatose => ADP + H+ + D-tagatofuranose 6-phosphate  (cytoplasm)

3. D-tagatose 6-phosphate 4-epimerase (r_4394)
   D-tagatofuranose 6-phosphate <=> D-fructose 6-phosphate  (cytoplasm)
   Note: added after the Biolog update (PR #149); D-tagatose_C Source

4. a-galactosidase (stachyose) (r_4585)
   H2O + stachyose => D-galactose + raffinose  (cytoplasm)
   Note: metabolites observed in metabolomics data (PR #156)

5. stachyose synthase (r_4586)
   sucrose + stachyose => 2 raffinose  (cytoplasm)
   Note: metabolites observed in metabolomics data (PR #156)

Genes: YHL012W, UGP1